Saccharomyces cerevisiae-O-971.67342882049 (SandraCastilloPriego/CarveFungi): Reactions with no subsystem (part 1 of 2)
Organism: Saccharomyces cerevisiae
270 reactions and 118 genes.

- (S)-2-acetyl-2-hydroxybutanoate + H+ + NADPH(4-) → (2R,3R)-2,3-dihydroxy-3-methylpentanoate + NADP(3-) in the mitochondrion. (1.1.1.86), encoded by NP_013459.1.
- 3-hexaprenyl-4-aminobenzoate + H+ + NADPH(4-) + dioxygen → 3-hexaprenyl-4,5-dihydroxybenzoate + H2O + NADP(3-) in the mitochondrion. (1.14.13.-), no gene assigned.
- 4alpha-methylzymosterol + 2 ferrocytochrome b5 + 2 H+ + dioxygen → 4alpha-hydroxymethyl-5alpha-cholesta-8,24-dien-3beta-ol + 2 ferricytochrome b5 + H2O in the endoplasmic reticulum. methylsterol monooxygenase (1.14.18.9), no gene assigned.
- 4alpha-hydroxymethyl-5alpha-cholesta-8,24-dien-3beta-ol + 2 ferrocytochrome b5 + 2 H+ + dioxygen → 4alpha-formyl-5alpha-cholesta-8,24-dien-3beta-ol + 2 ferricytochrome b5 + 2 H2O in the endoplasmic reticulum. methylsterol monooxygenase (1.14.18.9), no gene assigned.
- 4alpha-formyl-5alpha-cholesta-8,24-dien-3beta-ol + 2 ferrocytochrome b5 + H+ + dioxygen → 2 ferricytochrome b5 + H2O + 4alpha-carboxy-5alpha-cholesta-8,24-dien-3beta-ol in the endoplasmic reticulum. methylsterol monooxygenase (1.14.18.9), no gene assigned.
- NADP(3-) + 4alpha-carboxy-5alpha-cholesta-8,24-dien-3beta-ol → CO2 + NADPH(4-) + zymosterone + H+ in the endoplasmic reticulum. sterol-4alpha-carboxylate 3-dehydrogenase (decarboxylating) (1.1.1.170), no gene assigned. KEGG R12404.
- 4alpha-formyl-5alpha-cholesta-8,24-dien-3beta-ol + NADPH(4-) + dioxygen + H+ → H2O + NADP(3-) + 4alpha-carboxy-5alpha-cholesta-8,24-dien-3beta-ol in the endoplasmic reticulum. 4alpha-methylsterol monooxygenase (1.14.18.9|1.14.13.72), no gene assigned.
- 4alpha-hydroxymethyl-4beta-methyl-5alpha-cholesta-8,24-dien-3beta-ol + 2 ferrocytochrome b5 + 2 H+ + dioxygen → 4alpha-formyl-4beta-methyl-5alpha-cholesta-8,24-dien-3beta-ol + 2 ferricytochrome b5 + 2 H2O in the endoplasmic reticulum. methylsterol monooxygenase (1.14.18.9), no gene assigned.
- 4alpha-formyl-4beta-methyl-5alpha-cholesta-8,24-dien-3beta-ol + 2 ferrocytochrome b5 + H+ + dioxygen → 4beta-methylzymosterol-4alpha-carboxylate + 2 ferricytochrome b5 + H2O in the endoplasmic reticulum. methylsterol monooxygenase (1.14.18.9), no gene assigned.
- (S)-dihydroorotate + dioxygen → hydrogen peroxide + orotate in the cytosol. dihydroorotate dehydrogenase, molecular oxygen can replace fumarate (1.3.98.1), encoded by NP_012706.1.
- hexanoyl-[acp] + malonyl-[acp] → 3-oxo-octanoyl-[acp] + holo-[acp] + CO2 + 3 H+ in the cytosol. beta-ketoacyl synthetase (2.3.1.41) (EC 2.3.1.85, 2.3.1.86, 2.3.1.179, 2.3.1.-), encoded by NP_012739.1. KEGG R02768.
- dolichyl D-mannosyl phosphate → dolichyl phosphate + Mannan in the endoplasmic reticulum. mannosyl transferase (2.4.1.-), no gene assigned.
- H2O + UDP-D-glucose(2-) → Glycogen + 3 H+ + UDP(3-) in the cytosol. (2.4.1.11) (EC 2.4.1.186), encoded by NP_012984.2 or NP_013359.1 or NP_116670.1. KEGG 18549.
- Glycogen + phosphate → alpha-D-glucose 1-phosphate(2-) in the cytosol. (2.4.1.1), encoded by NP_015486.1. KEGG 41732.
- alpha-D-glucose 1-phosphate(2-) + ATP(4-) + H+ → ADP-alpha-D-glucose + diphosphate(3-) in the cytosol. 2.7.7.-|2.7.7.27, no gene assigned. KEGG 12120.
- ADP-alpha-D-glucose + alpha-D-glucose 6-phosphate(2-) → ADP(3-) + alpha,alpha-trehalose 6-phosphate(2-) + H+ in the cytosol. 2.4.1.347, encoded by NP_013608.1 or NP_013988.1. KEGG 53880.
- 2E,4E-tetradecadienoic acid + coenzyme A(4-) + ATP(4-) ⇌ (2E,4Z)-tetradecadienoyl-CoA + AMP(2-) + diphosphate(3-) + H+ in the cytosol. (2E,4Z)-tetradecadienoyl-CoA transport, no gene assigned.
- (2E,4Z)-tetradecadienoyl-CoA ⇌ 2E,4E-tetradecadienoic acid in the cytosol. (2E,4Z)-tetradecadienoyl-CoA transport, no gene assigned.
- AMP(2-) + UTP(4-) → ADP(3-) + UDP(3-) in the cytosol. Uridine triphosphate:AMP phosphotransferase (2.7.4.10), encoded by NP_011097.3. KEGG R00157.
- H+ + phosphonatoenolpyruvate + UDP(3-) → pyruvate + UTP(4-) in the cytosol. (2.7.1.40), encoded by NP_014992.3 or NP_009362.1. KEGG 56948.
- (R)-2-hydroxyglutarate + pyruvate → 2-oxoglutarate + (R)-lactate in the cytosol. (R)-2-hydroxyglutarate:pyruvate oxidoreductase [(R)-lactate-forming] (1.1.99.40), encoded by NP_010843.1. KEGG R11593.
- 2-oxoglutarate + (S)-malate ⇌ (R)-2-hydroxyglutarate + oxaloacetate(2-) in the cytosol. (1.1.99.40), encoded by NP_010843.1. KEGG 51612.
- (R)-2-hydroxyglutarate + NAD(1-) → 2-oxoglutarate + H+ + NADH(2-) in the cytosol. (R)-2-hydroxyglutarate:NAD+ 2-oxidireductase (1.1.1.399), encoded by NP_011004.3 or NP_012191.1. KEGG R11337.
- (S)-3-hydroxybutyrate + 2-oxoglutarate → (R)-2-hydroxyglutarate + acetoacetate in the cytosol. 1.1.99.-|1.1.99.24, encoded by NP_011258.2. KEGG 23048.
- 2-oxoglutarate + 4-hydroxybutanoate → (R)-2-hydroxyglutarate + succinicate semialdehyde(1-) in the cytosol. 1.1.99.-|1.1.99.24, encoded by NP_011258.2. KEGG 24734.
- butanal + H+ + NADH(2-) → butan-1-ol + NAD(1-) in the cytosol. alcohol dehydrogenase (1.1.1.-), no gene assigned.
- 2-methylpropanal + NAD(1-) + H2O → 2 H+ + isobutyrate + NADH(2-) in the cytosol. aldehyde dehydrogenase (?) (1.1.1.-), no gene assigned.
- octanal + H+ + NADH(2-) → octan-1-ol + NAD(1-) in the cytosol. 1-Octanol:NAD+ oxidoreductase (1.1.1.1|1.1.1.73), encoded by NP_014032.1 or NP_009703.3 or NP_010113.1 or NP_011258.2 or NP_014555.1. KEGG R02878.
- D-arabinose + NAD(1-) → D-arabinono-1,4-lactone + H+ + NADH(2-) in the cytosol. D-Arabinose:NADP+ 1-oxidoreductase (1.1.1.117) (EC 1.1.1.116), encoded by NP_013755.1. KEGG R01574.
- L-iditol + NAD(1-) ⇌ H+ + NADH(2-) + L-sorbopyranose in the cytosol. L-iditol:NAD+ 2-oxidoreductase (1.1.1.14), encoded by NP_013171.1 or NP_010035.1 or NP_012693.1. KEGG R07145.
- H2O + L-histidinol(1+) + 2 NAD(1-) → 3 H+ + L-histidine zwitterion + 2 NADH(2-) in the cytosol. L-histidinol:NAD+ oxidoreductase (1.1.1.23), encoded by NP_009900.2. KEGG R01158.
- phosphate + NAD(1-) → ADP-D-ribose 1',2'-cyclic phosphate(3-) + nicotinamide + H2O in the cytosol. 2'-phosphotransferase (2.7.1.160), no gene assigned.
- nicotinamide + S-adenosyl-L-methionine zwitterion → 1-methylnicotinamide + S-adenosyl-L-homocysteine zwitterion + H+ in the cytosol. 2.1.1.1, encoded by NP_013387.1. KEGG 23884.
- 3,4-dimethoxy cinnamic acid + S-adenosyl-L-homocysteine zwitterion + H+ → ferulate(1-) + S-adenosyl-L-methionine zwitterion in the cytosol. (2.1.1.-), no gene assigned.
- trans-aconitate(3-) + S-adenosyl-L-methionine zwitterion → (2E)-3-(methoxycarbonyl)pent-2-enedioate + S-adenosyl-L-homocysteine zwitterion in the cytosol. S-adenosyl-L-methionine:(E)-prop-1-ene-1.2.3-tricarboxylate 2'-O-methyltransferase (2.1.1.144) (EC 2.1.1.145), encoded by NP_011102.3 or NP_012079.1. KEGG R05763.
- S-adenosyl-L-methionine zwitterion + carnosine ⇌ 2 H+ + S-adenosyl-L-homocysteine zwitterion + anserine in the cytosol. S-adenosyl-L-methionine:carnosine N-methyltransferase (EC 2.1.1.22), encoded by NP_014307.1.
- ferulate(1-) + H+ → 4-vinylguaiacol + CO2 in the cytosol. ferulate carboxy-lyase (4.1.1.102), encoded by NP_010828.1. KEGG R11071.
- (R)-lactate + ethanol + H+ ⇌ H2O + ethyl (2R)-lactate in the cytosol. ethyl-(2R)-lactate esterase, c (EC 3.1.-.-), no gene assigned.
- ethanol + H+ + pyruvate ⇌ H2O + ethyl pyruvate in the cytosol. ethyl-pyruvate esterase, c (EC 3.1.-.-), no gene assigned.
- beta-D-fructofuranose 6-phosphate(2-) + UTP(4-) → beta-D-fructofuranose 1,6-bisphosphate(4-) + H+ + UDP(3-) in the cytosol. ATP:D-fructose-6-phosphate 1-phosphotransferase (2.7.1.11), encoded by NP_011756.1 or NP_013932.1. KEGG R00769.
- sedoheptulose 7-phosphate(2-) + UTP(4-) → H+ + sedoheptulose 1,7-bisphosphate(4-) + UDP(3-) in the cytosol. (2.7.1.11), encoded by NP_011756.1 or NP_013932.1.
- UMP(2-) + UTP(4-) → 2 UDP(3-) in the cytosol. (2.7.4.3), encoded by NP_011097.3 or NP_010115.1 or NP_012603.1 or NP_010512.1.
- 0.716 ATP(4-) + 0.697 CTP(4-) + 0.718 GTP(4-) + H2O + 3.064 H+ + 0.934 UTP(4-) → 3.064 diphosphate(3-) + RNA 1 g in the cytosol. artificial, no gene assigned.
- 0.253 (1->3)-beta-D-glucan 1 g [cytosol] + 0.048 ash 1 g [cytosol] + 60 ATP(4-) [cytosol] + 0.01 chitin 1 g [cytosol] + 0.005 DNA 1 g [cytosol] + 0.1 glycogen 1 g [cytosol] + 60 H2O [cytosol] + 0.07 Mannan [cytosol] + 0.075 lipid [cytosol] + 0.36 protein [cytosol] + 0.058 RNA 1 g [cytosol] + 0.001 sterol [endoplasmic reticulum] + 0.015 Trehalose 1 g [cytosol] + 0.0001 ferricytochrome c [cytosol] + 0.0001 ferrocytochrome c [cytosol] + 0.0001 retinoate [cytosol] + 0.0001 thiamine(+) triphosphate(4-) [cytosol] + 0.0001 riboflavin(1-) [cytosol] + 0.0001 biotinate [cytosol] + 0.0001 ubiquinone-6 [mitochondrion] + 0.0001 coenzyme A(4-) [cytosol] + 0.0001 (6S)-5,6,7,8-tetrahydrofolate [cytosol] → 60 ADP(3-) [cytosol] + biomass 1 gDCW [cytosol] + 60 H+ [cytosol] + 60 phosphate [cytosol]. BIOMASS - artificial, no gene assigned.
- AMP(2-) + H2O → adenosine + phosphate in the cytosol. 5'-nucleotidase (EC 3.1.3.5, 3.1.3.99), encoded by NP_013652.1. KEGG R07297.
- adenosine + phosphate ⇌ adenine + alpha-D-ribose 1-phosphate(2-) in the cytosol. purine-nucleoside phosphorylase (2.4.2.1), encoded by NP_013310.1. KEGG R08368.
- Glycogen + H2O → alpha-D-glucose in the cytosol. (3.2.1.3) (EC 3.2.1.33, 2.4.1.25), encoded by NP_015510.1 or NP_012167.3.
- dATP(4-) + alpha-D-glucose → dADP(3-) + alpha-D-glucose 6-phosphate(2-) + H+ in the cytosol. dATP:D-glucose 6-phosphotransferase (2.7.1.1), encoded by NP_011261.1 or NP_010804.3 or NP_116711.3 or NP_009890.1. KEGG R01139.
- H2O + salicin ⇌ salicyl alcohol + alpha-D-glucose in the cytosol. glycosidase (3.2.1.-), no gene assigned.
- 5.5507 Glycogen → glycogen 1 g in the cytosol. artificial, no gene assigned.
- H2O + UDP-D-glucose(2-) → (1,4-alpha-D-glucosyl)n + H+ + UDP(3-) in the cytosol. Glycogen synthase (2.4.1.11) (EC 2.4.1.186), encoded by NP_012984.2 or NP_013359.1 or NP_116670.1. KEGG 18549.
- (1,4-alpha-D-glucosyl)n → Glycogen in the cytosol. (2.4.1.18), encoded by NP_010905.1. KEGG R06186, GLYCOGEN-BRANCH-RXN.
- L-glutamine zwitterion + 5-[(5-phospho-1-deoxy-D-ribulos-1-ylimino)methylamino]-1-(5-phospho-beta-D-ribosyl)imidazole-4-carboxamide(4-) → 5-amino-1-(5-phospho-D-ribosyl)imidazole-4-carboxamide(2-) + D-erythro-1-(imidazol-4-yl)glycerol 3-phosphate(2-) + L-glutamate + H+ in the cytosol. (2.4.2.-|4.1.3.-), no gene assigned.
- L-glutamate → D-glutamate in the cytosol. 5.1.1.-|5.1.1.3, no gene assigned. KEGG 12813.
- 5-O-phosphonato-alpha-D-ribofuranosyl diphosphate(5-) + 9H-xanthine → diphosphate(3-) + 5'-xanthylate(2-) in the cytosol. (2.4.2.8|2.4.2.22), encoded by NP_010687.3 or NP_012667.1.
- all-trans-hexaprenyl diphosphate + isopentenyl diphosphate → all-trans-heptaprenyl diphosphate + diphosphate(3-) in the cytosol. (2.5.1.-) (EC 2.5.1.87), no gene assigned.
- all-trans-heptaprenyl diphosphate + isopentenyl diphosphate → all-trans-octaprenyl diphosphate(3-) + diphosphate(3-) in the cytosol. (2.5.1.-) (EC 2.5.1.87), no gene assigned.
- isopentenyl diphosphate + all-trans-pentaprenyl diphosphate(3-) → all-trans-hexaprenyl diphosphate + diphosphate(3-) in the mitochondrion. (2.5.1.-) (EC 2.5.1.87), encoded by NP_010088.1.
- all-trans-hexaprenyl diphosphate + isopentenyl diphosphate → all-trans-heptaprenyl diphosphate + diphosphate(3-) in the mitochondrion. (2.5.1.-) (EC 2.5.1.87), encoded by NP_010088.1.
- all-trans-heptaprenyl diphosphate + isopentenyl diphosphate → all-trans-octaprenyl diphosphate(3-) + diphosphate(3-) in the mitochondrion. (2.5.1.-) (EC 2.5.1.87), encoded by NP_010088.1.
- isopentenyl diphosphate + all-trans-pentaprenyl diphosphate(3-) → all-trans-hexaprenyl diphosphate + diphosphate(3-) in the endoplasmic reticulum. (2.5.1.-) (EC 2.5.1.87), no gene assigned.
- L-cysteine zwitterion + O-succinyl-L-homoserinate(1-) → L-cystathionine dizwitterion + H+ + succinate(2-) in the cytosol. cystathionine gamma-synthase (2.5.1.48), encoded by NP_013628.1 or NP_012664.1. KEGG R02508.
- 2 ethanol + 2 H+ + succinate(2-) ⇌ 2 H2O + diethyl succinate in the cytosol. diethyl-succinate esterase, c (EC 3.1.-.-), no gene assigned.
- ethanol + H+ + succinate(2-) ⇌ H2O + monoethyl succinate in the cytosol. monoethyl-succinate esterase, c (EC 3.1.-.-), no gene assigned.
- isopentenyl diphosphate + all-trans-nonaprenyl diphosphate → all-trans-decaprenyl diphosphate + diphosphate(3-) in the mitochondrion. (2E.6E)-farnesyl-diphosphate:isopentenyl-diphosphate farnesyltranstransferase (2.5.1.91) (EC 2.5.1.87), encoded by NP_010088.1. KEGG R02061+R07475+R05613+R05612+R05611+R07267+R08747.
- all-trans-decaprenyl diphosphate + isopentenyl diphosphate → diphosphate(3-) + di-trans,poly-cis-undecaprenyl diphosphate(3-) in the mitochondrion. (2E.6E)-farnesyl-diphosphate:isopentenyl-diphosphate farnesyltranstransferase (2.5.1.91) (EC 2.5.1.87), encoded by NP_010088.1. KEGG R02061+R07475+R05613+R05612+R05611+R07267+R08747.
- isopentenyl diphosphate + di-trans,poly-cis-undecaprenyl diphosphate(3-) → all-trans-dodecaprenyl diphosphate(3-) + diphosphate(3-) in the mitochondrion. (2E.6E)-farnesyl-diphosphate:isopentenyl-diphosphate farnesyltranstransferase (2.5.1.91) (EC 2.5.1.87), encoded by NP_010088.1. KEGG R02061+R07475+R05613+R05612+R05611+R07267+R08747.
- all-trans-dodecaprenyl diphosphate(3-) + isopentenyl diphosphate → diphosphate(3-) + tridecaprenyl diphosphate in the mitochondrion. (2E.6E)-farnesyl-diphosphate:isopentenyl-diphosphate farnesyltranstransferase (2.5.1.91) (EC 2.5.1.87), encoded by NP_010088.1. KEGG R02061+R07475+R05613+R05612+R05611+R07267+R08747.
- isopentenyl diphosphate + tridecaprenyl diphosphate → diphosphate(3-) + tetradecaprenyl diphosphate in the mitochondrion. (2E.6E)-farnesyl-diphosphate:isopentenyl-diphosphate farnesyltranstransferase (2.5.1.91) (EC 2.5.1.87), encoded by NP_010088.1. KEGG R02061+R07475+R05613+R05612+R05611+R07267+R08747.
- isopentenyl diphosphate + tetradecaprenyl diphosphate → pentadecaprenyl diphosphate + diphosphate(3-) in the mitochondrion. (2E.6E)-farnesyl-diphosphate:isopentenyl-diphosphate farnesyltranstransferase (2.5.1.91) (EC 2.5.1.87), encoded by NP_010088.1. KEGG R02061+R07475+R05613+R05612+R05611+R07267+R08747.
- isopentenyl diphosphate + pentadecaprenyl diphosphate → hexadecaprenyl diphosphate + diphosphate(3-) in the mitochondrion. (2E.6E)-farnesyl-diphosphate:isopentenyl-diphosphate farnesyltranstransferase (2.5.1.91) (EC 2.5.1.87), encoded by NP_010088.1. KEGG R02061+R07475+R05613+R05612+R05611+R07267+R08747.
- hexadecaprenyl diphosphate + isopentenyl diphosphate → heptadecaprenyl diphosphate + diphosphate(3-) in the mitochondrion. (2E.6E)-farnesyl-diphosphate:isopentenyl-diphosphate farnesyltranstransferase (2.5.1.91) (EC 2.5.1.87), encoded by NP_010088.1. KEGG R02061+R07475+R05613+R05612+R05611+R07267+R08747.
- heptadecaprenyl diphosphate + isopentenyl diphosphate → octadecaprenyl diphosphate + diphosphate(3-) in the mitochondrion. (2E.6E)-farnesyl-diphosphate:isopentenyl-diphosphate farnesyltranstransferase (2.5.1.91) (EC 2.5.1.87), encoded by NP_010088.1. KEGG R02061+R07475+R05613+R05612+R05611+R07267+R08747.
- isopentenyl diphosphate + octadecaprenyl diphosphate → nonadecaprenyl diphosphate + diphosphate(3-) in the mitochondrion. (2E.6E)-farnesyl-diphosphate:isopentenyl-diphosphate farnesyltranstransferase (2.5.1.91) (EC 2.5.1.87), encoded by NP_010088.1. KEGG R02061+R07475+R05613+R05612+R05611+R07267+R08747.
- isopentenyl diphosphate + nonadecaprenyl diphosphate → icosaprenyl diphosphate + diphosphate(3-) in the mitochondrion. (2E.6E)-farnesyl-diphosphate:isopentenyl-diphosphate farnesyltranstransferase (2.5.1.91) (EC 2.5.1.87), encoded by NP_010088.1. KEGG R02061+R07475+R05613+R05612+R05611+R07267+R08747.
- icosaprenyl diphosphate + isopentenyl diphosphate → henicosaprenyl diphosphate + diphosphate(3-) in the mitochondrion. (2E.6E)-farnesyl-diphosphate:isopentenyl-diphosphate farnesyltranstransferase (2.5.1.91) (EC 2.5.1.87), encoded by NP_010088.1. KEGG R02061+R07475+R05613+R05612+R05611+R07267+R08747.
- henicosaprenyl diphosphate + isopentenyl diphosphate → docosaprenyl diphosphate + diphosphate(3-) in the mitochondrion. (2E.6E)-farnesyl-diphosphate:isopentenyl-diphosphate farnesyltranstransferase (2.5.1.91) (EC 2.5.1.87), encoded by NP_010088.1. KEGG R02061+R07475+R05613+R05612+R05611+R07267+R08747.
- 2-oxoadipate(2-) + 3-hydroxy-L-kynurenine ⇌ 4-(2-amino-3-hydroxyphenyl)-2,4-dioxobutanoate + L-2-aminoadipate(1-) in the cytosol. 3-Hydroxy-L-kynurenine:2-oxoglutarate aminotransferase (2.6.1.7) (?), no gene assigned.
- L-2-aminoadipate(1-) + ATP(4-) + H+ + NADPH(4-) → L-2-aminoadipate 6-semialdehyde + AMP(2-) + NADP(3-) + diphosphate(3-) in the cytosol. (S)-2-amino-6-oxohexanoate:NADP+ oxidoreductase (ATP-forming) (1.2.1.95), encoded by NP_009673.1. KEGG R11679.
- D-arabinose + NADP(3-) → D-arabinono-1,4-lactone + H+ + NADPH(4-) in the cytosol. D-Arabinose:NADP+ 1-oxidoreductase (1.1.1.117), encoded by NP_009707.3. KEGG R01575.
- NADPH(4-) + (2E)-dodecenoyl-[acp] → H+ + NADP(3-) + dodecanoyl-[acp] in the cytosol. enoyl-[acyl-carrier-protein] reductase (NADPH) (1.3.1.10|1.3.1.39|1.3.1.104), no gene assigned. KEGG R01404.
- 2 1,4-benzoquinone + NADPH(4-) + H+ ⇌ NADP(3-) + benzosemiquinone in the cytosol. NADPH2:quinone oxidoreductase (EC 1.6.5.5), encoded by NP_010640.1 or NP_009602.1. KEGG R02364.
- NADPH(4-) + (2E)-hexadecenoyl-[acp] → H+ + NADP(3-) + palmitoyl-[acp] in the cytosol. enoyl-[acyl-carrier-protein] reductase (NADPH) (1.3.1.10|1.3.1.39|1.3.1.104), no gene assigned. KEGG R01404.
- NADPH(4-) + (2E)-octenoyl-[acp] → H+ + NADP(3-) + octanoyl-[acp] in the cytosol. enoyl-[acyl-carrier-protein] reductase (NADPH) (1.3.1.10|1.3.1.39|1.3.1.104), no gene assigned. KEGG R01404.
- (2E)-butenoyl-[acp] + NADPH(4-) → butyryl-[acp] + H+ + NADP(3-) in the cytosol. enoyl-[acyl-carrier-protein] reductase (NADPH) (1.3.1.10|1.3.1.39|1.3.1.104), no gene assigned. KEGG R01404.
- ferricytochrome c + 2 NADPH(4-) → ferrocytochrome c + H+ + 2 NADP(3-) in the cytosol. NADPH:ferricytochrome oxidoreductase (1.6.2.4), encoded by NP_011908.1. KEGG R00106.
- ceramide B (C26) + H+ + NADPH(4-) + dioxygen → ceramide C (C26) + H2O + NADP(3-) in the cytosol. ceramide-3 synthase (26C) (EC 1.-.-.-), no gene assigned.
- ceramide C (C26) → 0.71219 ceramide backbone + 0.68118 chain in the cytosol. ceramide-3 (C26)  SLIME rxn, no gene assigned.
- 0.00676 1-phosphatidyl-1D-myo-inositol backbone + 0.00145 fatty acid backbone + 0.00583 phosphatidyl-L-serine backbone + 0.02524 phosphatidylcholine backbone + 0.00678 phosphatidylethanolamine backbone + 0.00671 triglyceride backbone + 0.00178 cardiolipin backbone + 0.0004 inositol-P-ceramide backbone + 0.0002 mannosylinositol phosphorylceramide backbone + 0.0001 ceramide backbone + 0.0005 ergosterol ester backbone → lipid backbone in the cytosol. lipid backbone pseudoreaction, no gene assigned.
- lipid backbone + lipid chain → lipid in the cytosol. lipid pseudoreaction - merge, no gene assigned.
- 0.0427887 chain → lipid chain in the cytosol. lipid chain pseudoreaction, no gene assigned.
- ceramide C (C24) + H+ + NADPH(4-) + dioxygen → ceramide D (C24) + H2O + NADP(3-) in the cytosol. ceramide-4 synthase (24C) (EC 1.-.-.-), no gene assigned.
- 4-amino-4-deoxychorismate(1-) + H2O → chorismate(2-) + ammonium in the cytosol. chorismate:L-glutamine aminotransferase (second step) (2.6.1.85), encoded by NP_014431.1. KEGG R05552.
- dATP(4-) + D-glucosamine(1+) → dADP(3-) + alpha-D-glucosamine 6-phosphate + H+ in the cytosol. dATP:D-glucosamine 6-phosphotransferase (2.7.1.1), encoded by NP_011261.1 or NP_010804.3 or NP_116711.3 or NP_009890.1. KEGG R01965.
- D-glucosamine(1+) + ITP(4-) → alpha-D-glucosamine 6-phosphate + H+ + IDP(3-) in the cytosol. ITP:D-glucosamine 6-phosphotransferase (2.7.1.1), encoded by NP_011261.1 or NP_010804.3 or NP_116711.3 or NP_009890.1. KEGG R01964.
- ITP(4-) + D-mannose → H+ + IDP(3-) + alpha-D-mannose 6-phosphate(2-) in the cytosol. ITP:D-mannose 6-phosphotransferase (2.7.1.1), encoded by NP_011261.1 or NP_010804.3 or NP_116711.3 or NP_009890.1. KEGG R01327.
- CTP(4-) + sedoheptulose 7-phosphate(2-) → CDP(3-) + H+ + sedoheptulose 1,7-bisphosphate(4-) in the cytosol. ATP:Sedoheptulose 7-phosphate 1-phosphotransferase (2.7.1.11), encoded by NP_011756.1 or NP_013932.1.
- dATP(4-) + 2 H2O → dAMP(2-) + 2 H+ + 2 diphosphate(3-) in the cytosol. (3.6.1.5), no gene assigned. KEGG RXN-14195.
- dAMP(2-) + dATP(4-) → 2 dADP(3-) in the cytosol. adenylate kinase (2.7.4.3), encoded by NP_011097.3 or NP_010115.1 or NP_012603.1 or NP_010512.1.
- CDP-diacylglycerol(2-) + phosphatidylglycerol(1-) → cardiolipin(2-) + CMP(2-) + H+ in the mitochondrion. (2.7.8.-) (EC 2.7.8.41), encoded by NP_010139.1. KEGG 32931.
- episterol ester + H2O → 9xi-episterol + fatty acid in the cytosol. sterol estarase (3.1.1.13), encoded by NP_013015.1. KEGG R02115.
- fatty acid → 0.1533 palmitate + 0.5665 (9Z)-hexadecenoate + 0.0184 stearate + 0.2503 (9Z)-oleate + 0.0115 tetradecanoate in the cytosol. artificial, no gene assigned.
- ATP(4-) + coenzyme A(4-) + (9Z)-hexadecenoate → AMP(2-) + (9Z)-palmitoleoyl-CoA + diphosphate(3-) in the cytosol. long-chain-fatty-acid---CoA ligase (6.2.1.3), encoded by NP_013974.1 or NP_012257.1 or NP_014962.3 or NP_010931.3. KEGG R00390.
- 0.5665 (9Z)-palmitoleoyl-CoA + 0.2503 (9Z)-oleoyl-CoA + 0.1533 palmitoyl-CoA(4-) + 0.0184 stearoyl-CoA(4-) + 0.0115 myristoyl-CoA(4-) → acyl-CoA in the cytosol. artificial, no gene assigned.
- ATP(4-) + coenzyme A(4-) + (9Z)-oleate → AMP(2-) + (9Z)-oleoyl-CoA + diphosphate(3-) + H+ in the cytosol. long-chain-fatty-acid:CoA ligase (AMP-forming) (6.2.1.3), encoded by NP_013974.1 or NP_012257.1 or NP_014962.3 or NP_010931.3. KEGG R00390.
- ATP(4-) + coenzyme A(4-) + palmitate → AMP(2-) + palmitoyl-CoA(4-) + diphosphate(3-) in the cytosol. long-chain-fatty-acid---CoA ligase (6.2.1.3), encoded by NP_013974.1 or NP_012257.1 or NP_014962.3 or NP_010931.3. KEGG R00390.
- ATP(4-) + coenzyme A(4-) + H+ + stearate → AMP(2-) + diphosphate(3-) + stearoyl-CoA(4-) in the cytosol. long-chain-fatty-acid---CoA ligase (6.2.1.3), encoded by NP_013974.1 or NP_012257.1 or NP_014962.3 or NP_010931.3. KEGG R00390.
- stearate → 0.28347 fatty acid backbone + 0.28448 chain in the cytosol. stearate [cytoplasm] SLIME rxn, no gene assigned.
- acetate + myristoyl-CoA(4-) ⇌ acetyl-CoA(4-) + tetradecanoate in the cytosol. acetyl-CoA transferase (2.8.3.-), no gene assigned.
- acetyl-CoA(4-) + L-carnitine → O-acetyl-L-carnitine + coenzyme A(4-) in the cytosol. Acetyl-CoA:carnitine O-acetyltransferase (2.3.1.7), encoded by NP_010941.1. KEGG R02396.
- ATP(4-) + coenzyme A(4-) + hexanoate → AMP(2-) + hexanoyl-CoA(4-) + diphosphate(3-) in the cytosol. medium-chain acyl-CoA ligase (6.2.1.1|6.2.1.2), encoded by NP_009347.1 or NP_013254.1. KEGG R00235|R00389.
- ATP(4-) + coenzyme A(4-) + (3Z)-octenoate → AMP(2-) + (3Z)-octenoyl-CoA + diphosphate(3-) in the cytosol. long-chain-fatty-acid:CoA ligase (AMP-forming) (6.2.1.3), encoded by NP_013974.1 or NP_012257.1 or NP_014962.3 or NP_010931.3. KEGG R00390.
- ATP(4-) + coenzyme A(4-) + (9Z,12Z,15Z)-alpha-linolenate + 2 H+ → AMP(2-) + (9Z,12Z,15Z)-alpha-linolenoyl-CoA + diphosphate(3-) in the cytosol. long-chain-fatty-acid:CoA ligase (AMP-forming) (6.2.1.3), encoded by NP_013974.1 or NP_012257.1 or NP_014962.3 or NP_010931.3. KEGG R00390.
- H2O + (9Z,12Z,15Z)-alpha-linolenoyl-CoA → coenzyme A(4-) + 3 H+ + (9Z,12Z,15Z)-alpha-linolenate in the cytosol. acyl-CoA hydrolase (3.1.2.2|3.1.2.20), no gene assigned. KEGG R00383.
- ATP(4-) + coenzyme A(4-) + (9Z,12Z)-linoleate → AMP(2-) + (9Z,12Z)-linoleoyl-CoA + diphosphate(3-) in the cytosol. long-chain-fatty-acid:CoA ligase (AMP-forming) (6.2.1.3), encoded by NP_013974.1 or NP_012257.1 or NP_014962.3 or NP_010931.3. KEGG R00390.
- ATP(4-) + butyrate + coenzyme A(4-) → AMP(2-) + butyryl-CoA(4-) + diphosphate(3-) in the cytosol. medium-chain acyl-CoA ligase (6.2.1.1|6.2.1.2), encoded by NP_009347.1 or NP_013254.1. KEGG R00235|R00389.
- H2O + butyryl-CoA(4-) → coenzyme A(4-) + H+ + butyrate in the cytosol. acyl-CoA hydrolase (3.1.2.2|3.1.2.20), no gene assigned. KEGG R00383.
- ATP(4-) + coenzyme A(4-) + decanoate → AMP(2-) + decanoyl-CoA + diphosphate(3-) in the cytosol. long-chain-fatty-acid:CoA ligase (AMP-forming) (6.2.1.3), encoded by NP_013974.1 or NP_012257.1 or NP_014962.3 or NP_010931.3. KEGG R00390.
- ATP(4-) + coenzyme A(4-) + undecanoate → AMP(2-) + diphosphate(3-) + undecanoyl-CoA + 2 H+ in the cytosol. long-chain-fatty-acid:CoA ligase (AMP-forming) (6.2.1.3), encoded by NP_013974.1 or NP_012257.1 or NP_014962.3 or NP_010931.3. KEGG R00390.
- undecanoyl-CoA + H2O + H+ → undecanoate + coenzyme A(4-) in the cytosol. acyl-CoA hydrolase (3.1.2.2|3.1.2.20), no gene assigned. KEGG R00383.
- ATP(4-) + coenzyme A(4-) + dodecanoate → AMP(2-) + dodecanoyl-CoA + diphosphate(3-) in the cytosol. long-chain-fatty-acid:CoA ligase (AMP-forming) (6.2.1.3), encoded by NP_013974.1 or NP_012257.1 or NP_014962.3 or NP_010931.3. KEGG R00390.
- H2O + dodecanoyl-CoA → coenzyme A(4-) + H+ + dodecanoate in the cytosol. acyl-CoA hydrolase (3.1.2.2|3.1.2.19|3.1.2.20), no gene assigned. KEGG R00383|RXN-9627.
- ATP(4-) + coenzyme A(4-) + tetradecanoate → AMP(2-) + diphosphate(3-) + myristoyl-CoA(4-) in the cytosol. long-chain-fatty-acid:CoA ligase (AMP-forming) (6.2.1.3), encoded by NP_013974.1 or NP_012257.1 or NP_014962.3 or NP_010931.3. KEGG R00390.